Generated from BioCyc Pathway/Genome Database (bernardnguyen/RetSynth): allantoin degradation IV (anaerobic)
Organism: an organism or community that the file does not name
3 reactions and 1 gene.

1. R165-RXN-CPD-1091/NADP//CPD-389/NADPH/PROTON.36., EC 1.1.1.154
   S-ureidoglycolate + NADP+ → oxalurate + NADPH + H+  (CCO-CYTOSOL)

2. Carbamoyl-phosphate:oxamate carbamoyltransferase (OXAMATE-CARBAMOYLTRANSFERASE-RXN), EC 2.1.3.5
   phosphate + oxalurate → oxamate + carbamoyl phosphate  (CCO-CYTOSOL)

3. (S)-Ureidoglycolate:NAD+ oxidoreductase (RXN0-7024), EC 1.1.1.350
   S-ureidoglycolate + NAD+ → oxalurate + NADH + H+  (CCO-CYTOSOL)
   Genes: (b0517) or ()